flavin biosynthesis III (fungi) in an organism or community that the file does not name
Subsystem of Mada106 (Talon-Jost/SynCom), a genome-scale metabolic model of an organism or community that the file does not name. It holds 6 reactions and 4 genes.

reaction | equation | compartment | EC | gene rule | PMID
rxn00300_c0: GTP 7,8-8,9-dihydrolase (diphosphate-forming) | 3 H2O + GTP → PPi + 3 H+ + Formate + 2,5-Diamino-6-(5'-phosphoribosylamino)-4-pyrimidineone | cytosol | 3.5.4.25 | gnl_DSMZ_unitig_0_quiver_consensus_2425293_2424118 | -
rxn02475_c0: 2,5-Diamino-6-hydroxy-4-(5-phosphoribosylamino)-pyrimidine 2-aminohydrolase | H2O + H+ + 2,5-Diamino-6-(5'-phosphoribosylamino)-4-pyrimidineone → NH3 + 5-Amino-6--5-phosphoribosylaminouracil | cytosol | 3.5.4.26 | gnl_DSMZ_unitig_0_quiver_consensus_2427001_2425952 | -
rxn00392_c0: ATP:riboflavin 5'-phosphotransferase | ATP + Riboflavin → H+ + ADP + FMN | cytosol | 2.7.1.26 | gnl_DSMZ_unitig_0_quiver_consensus_1090589_1091527 | -
rxn00122_c0: ATP:FMN adenylyltransferase | ATP + FMN ⇌ PPi + FAD | cytosol | 2.7.7.2 | gnl_DSMZ_unitig_0_quiver_consensus_1090598_1091536 | -
rxn05040_c0: D-ribulose 5-phosphate formate-lyase (L-3,4-dihydroxybutan-2-one 4-phosphate-forming) | D-Ribulose5-phosphate → H+ + Formate + 3-4-dihydroxy-2-butanone4-phosphate | cytosol | 4.1.99.12 | gnl_DSMZ_unitig_0_quiver_consensus_2425293_2424118 | -
rxn10506_c0: 2,5-diamino-6-ribitylamino-4(3H)-pyrimidinone 5'-phosphate deaminase | H2O + H+ + 2,5-diamino-6-ribitylamino-4(3H)-pyrimidinone 5'-phosphate → NH3 + 5-Amino-6--5-phosphoribitylaminouracil | cytosol | 3.5.4.26 | gnl_DSMZ_unitig_0_quiver_consensus_2427001_2425952 | -